AGORA2 Staphylococcus aureus subsp aureus IS 122: Propanoate metabolism
Organism: Staphylococcus aureus subsp aureus IS 122
5 reactions and 7 genes.

1. Acetoacetyl Coenzyme A:Acetate Coa-Transferase (AACOAT), EC 6.2.1.16
   Acetoacetate + ATP + CoA => Acetoacetyl-CoA + AMP + Diphosphate  (cytosol)
   Genes: unknown gene and (IS122_RS09485 or IS122_RS11255 or IS122_RS14625)
   Rhea 16120; KEGG R01357; MetaNetX MNXR95136

2. 2-Oxobutanoate formate lyase (OBTFL), EC 2.3.1.54
   2-Oxobutanoate + CoA => Formate + Propanoyl-CoA  (cytosol)
   Genes: IS122_RS13180
   MetaNetX MNXR3938

3. Phosphate acetyltransferase (PTA2), EC 2.3.1.8
   phosphate + Propanoyl-CoA => CoA + Propanoyl phosphate  (cytosol)
   Genes: IS122_RS09420
   MetaNetX MNXR4501

4. Propionate kinase (PPAKr), EC 2.7.2.1
   ADP + Propanoyl phosphate <=> ATP + Propionate  (cytosol)
   Genes: IS122_RS06800
   MetaNetX MNXR4375

5. Acetate Coenzyme A Ligase (ADP-Forming) (ACCOAL), EC 6.2.1.13
   ATP + CoA + Propionate => ADP + phosphate + Propanoyl-CoA  (cytosol)
   Genes: unknown gene and IS122_RS13545
   MetaNetX MNXR95221

Genes: IS122_RS09485, IS122_RS11255, IS122_RS14625, IS122_RS13545, IS122_RS13180, IS122_RS06800, IS122_RS09420